Cardiolipin Biosynthesis CL(18:1(9Z)/18:1(9Z)/18:1(9Z)/20:4(5Z,8Z,11Z,14Z)) (SMP0079241, PW080257)

Organism: Bos taurus
Category: Metabolic
Propagated by homology from PW029920

Description
Cardiolipin (CL) is an important component of the inner mitochondrial membrane where it constitutes about 20% of the total lipid composition. It is essential for the optimal function of numerous enzymes that are involved in mitochondrial energy metabolism. (Wikipedia) Cardiolipin biosynthesis occurs mainly in the mitochondria, but there also exists an alternative synthesis route for CDP-diacylglycerol that takes place in the endoplasmic reticulum. This second route may supplement this pathway. All membrane-localized enzymes are coloured dark green in the image. First, dihydroxyacetone phosphate (or glycerone phosphate) from glycolysis is used by the cytosolic enzyme glycerol-3-phosphate dehydrogenase [NAD(+)] to synthesize sn-glycerol 3-phosphate. Second, the mitochondrial outer membrane enzyme glycerol-3-phosphate acyltransferase esterifies an acyl-group to the sn-1 position of sn-glycerol 3-phosphate to form 1-acyl-sn-glycerol 3-phosphate (lysophosphatidic acid or LPA). Third, the enzyme 1-acyl-sn-glycerol-3-phosphate acyltransferase converts LPA into phosphatidic acid (PA or 1,2-diacyl-sn-glycerol 3-phosphate) by esterifying an acyl-group to the sn-2 position of the glycerol backbone. PA is then transferred to the inner mitochondrial membrane to continue cardiolipin synthesis. Fourth, magnesium-dependent phosphatidate cytidylyltransferase catalyzes the conversion of PA into CDP-diacylglycerol. Fifth, CDP-diacylglycerol--glycerol-3-phosphate 3-phosphatidyltransferase synthesizes phosphatidylglycerophosphate (PGP). Sixth, phosphatidylglycerophosphatase and protein-tyrosine phosphatase dephosphorylates PGP to form phosphatidylglycerol (PG). Last, cardiolipin synthase catalyzes the synthesis of cardiolipin by transferring a phosphatidyl group from a second CDP-diacylglycerol to PG. It requires a divalent metal cation cofactor.

Reactions and transport
1. NADH + Dihydroxyacetone phosphate + Hydrogen Ion => NAD + Glycerol 3-phosphate; catalysed by Glycerol-3-phosphate dehydrogenase [NAD(+)], cytoplasmic (GPD1)
2. Oleoyl-CoA + Glycerol 3-phosphate => Coenzyme A + LPA(18:1(9Z)/0:0); catalysed by Dihydroxyacetone phosphate acyltransferase (GNPAT)
3. LPA(18:1(9Z)/0:0) + Oleoyl-CoA => Coenzyme A + PA(18:1(9Z)/18:1(9Z)); catalysed by 1-acyl-sn-glycerol-3-phosphate acyltransferase delta (AGPAT4)
4. Transport: PA(18:1(9Z)/18:1(9Z)) [Mitochondrial Outer Membrane] => PA(18:1(9Z)/18:1(9Z)) [Mitochondrial Inner Membrane]
5. Cytidine triphosphate + PA(18:1(9Z)/18:1(9Z)) => CDP-DG(18:1(9Z)/18:1(9Z)) + Pyrophosphate; catalysed by Phosphatidate cytidylyltransferase 2 (CDS2); EC 2.7.7.41
6. CDP-DG(18:1(9Z)/18:1(9Z)) + Glycerol 3-phosphate => Cytidine monophosphate + PGP(18:1(9Z)/18:1(9Z)); catalysed by CDP-diacylglycerol--glycerol-3-phosphate 3-phosphatidyltransferase, mitochondrial (PGS1); EC 2.7.8.5
7. Water + PGP(18:1(9Z)/18:1(9Z)) => PG(18:1(9Z)/18:1(9Z)) + Phosphate; catalysed by Protein tyrosine phosphatase, mitochondrial 1 (PTPMT1)
8. PG(18:1(9Z)/18:1(9Z)) + CDP-DG(18:1(9Z)/20:4(5Z,8Z,11Z,14Z)) => Cytidine monophosphate + CL(18:1(9Z)/18:1(9Z)/18:1(9Z)/20:4(5Z,8Z,11Z,14Z)); catalysed by CRLS1 protein (CRLS1)

Linked pathways
Glycolysis via Dihydroxyacetone phosphate

Proteins
Glycerol-3-phosphate dehydrogenase [NAD(+)], cytoplasmic (GPD1, Q5EA88); Phosphatidate cytidylyltransferase 2 (CDS2, A0JNC1); Dihydroxyacetone phosphate acyltransferase (GNPAT, A4IF87); CDP-diacylglycerol--glycerol-3-phosphate 3-phosphatidyltransferase, mitochondrial (PGS1, Q2KJ28); CRLS1 protein (CRLS1, A5PJS7); Protein tyrosine phosphatase, mitochondrial 1 (PTPMT1, Q2NKZ7); 1-acyl-sn-glycerol-3-phosphate acyltransferase delta (AGPAT4, Q5E9R2)

Metabolites
CDP-DG(18:1(9Z)/18:1(9Z)); CDP-DG(18:1(9Z)/20:4(5Z,8Z,11Z,14Z)); CL(18:1(9Z)/18:1(9Z)/18:1(9Z)/20:4(5Z,8Z,11Z,14Z)); Coenzyme A; Cytidine monophosphate; Cytidine triphosphate; Dihydroxyacetone phosphate; Glycerol 3-phosphate; Hydrogen Ion; LPA(18:1(9Z)/0:0); NAD; NADH; Oleoyl-CoA; PA(18:1(9Z)/18:1(9Z)); PG(18:1(9Z)/18:1(9Z)); PGP(18:1(9Z)/18:1(9Z)); Phosphate; Pyrophosphate; Water

References
PMID 22409430